One subsystem of Lactobacillus rhamnosus strain 116 (Tjmoutinho/Lactobacillus), a genome-scale metabolic model of Lacticaseibacillus rhamnosus: 15 reactions and 19 genes.
The model file names no subsystems; reactions are grouped by the subsystem or pathway that their identifiers have in BiGG, VMH, KEGG or MetaCyc, so a group may be only a fragment of its pathway.

1. ATP:L-arabinose 1-phosphotransferase, EC 2.7.1.46
   ATP + L-Arabinose <-> ADP + H+ + beta-L-Arabinose 1-phosphate  (cytosol)
   Genes: 47715__SBML_DOTWSBML_DOT__peg_._1049 or 47715__SBML_DOTWSBML_DOT__peg_._1054

2. CDP-3,6-dideoxy-D-glucose 2-epimerase, EC 5.1.3.10
   CDPparatose <-> CDPtyvelose  (cytosol)
   Genes: 47715__SBML_DOTWSBML_DOT__peg_._1755

3. N-Acetyl-D-glucosamine 1-phosphate 1,6-phosphomutase, EC 5.4.2.3
   N-Acetyl-D-glucosamine 6-phosphate <-> N-Acetyl-D-glucosamine1-phosphate  (cytosol)
   Genes: 47715__SBML_DOTWSBML_DOT__peg_._1107 or 47715__SBML_DOTWSBML_DOT__peg_._1855

4. UTP:N-acetyl-alpha-D-glucosamine-1-phosphate uridylyltransferase, EC 2.7.7.23
   UTP + N-Acetyl-D-glucosamine1-phosphate <-> PPi + UDP-N-acetylglucosamine  (cytosol)
   Genes: (47715__SBML_DOTWSBML_DOT__peg_._2355 and 47715__SBML_DOTWSBML_DOT__peg_._2355) or (47715__SBML_DOTWSBML_DOT__peg_._1781 or 47715__SBML_DOTWSBML_DOT__peg_._1782)

5. UDP-N-acetyl-D-glucosamine 2-epimerase, EC 3.2.1.183, 5.1.3.14
   H2O + UDP-N-acetylglucosamine -> UDP + N-Acetyl-D-mannosamine  (cytosol)
   Genes: 47715__SBML_DOTWSBML_DOT__peg_._1755

6. UDP-N-acetyl-D-glucosamine 4-epimerase, EC 5.1.3.2, 5.1.3.7
   UDP-N-acetylglucosamine <-> UDP-N-acetyl-D-galactosamine  (cytosol)
   Genes: 47715__SBML_DOTWSBML_DOT__peg_._1344 or 47715__SBML_DOTWSBML_DOT__peg_._1760

7. UDP-N-acetyl-D-glucosamine 2-epimerase, EC 5.1.3.14
   UDP-N-acetylglucosamine <-> UDP-N-acetyl-D-mannosamine  (cytosol)
   Genes: 47715__SBML_DOTWSBML_DOT__peg_._1755

8. Phosphoenolpyruvate:UDP-N-acetyl-D-glucosamine 1-carboxyvinyl-transferase, EC 2.5.1.7
   UDP-N-acetylglucosamine + Phosphoenolpyruvate <-> Phosphate + UDP-N-acetylglucosamine enolpyruvate  (cytosol)
   Genes: 47715__SBML_DOTWSBML_DOT__peg_._2374

9. UDP-N-acetylmuramate:NADP+ oxidoreductase, EC 1.1.1.158, 1.3.1.98
   NADP + UDP-MurNAc <-> NADPH + H+ + UDP-N-acetylglucosamine enolpyruvate  (cytosol)
   Genes: 47715__SBML_DOTWSBML_DOT__peg_._109

10. N-Acetyl-D-glucosamine-6-phosphate amidohydrolase, EC 3.5.1.25
   H2O + N-Acetyl-D-glucosamine 6-phosphate <-> Acetate + D-Glucosamine phosphate  (cytosol)
   Genes: 47715__SBML_DOTWSBML_DOT__peg_._1124 or 47715__SBML_DOTWSBML_DOT__peg_._1656

11. D-glucosamine-6-phosphate aminohydrolase (ketol isomerizing), EC 3.5.99.6
   H2O + D-Glucosamine phosphate -> NH3 + D-fructose-6-phosphate  (cytosol)
   Genes: 47715__SBML_DOTWSBML_DOT__peg_._1710

12. D-Glucosamine 1-phosphate 1,6-phosphomutase, EC 5.4.2.10
   D-Glucosamine1-phosphate <-> D-Glucosamine phosphate  (cytosol)
   Genes: 47715__SBML_DOTWSBML_DOT__peg_._155 or 47715__SBML_DOTWSBML_DOT__peg_._93

13. UDP-glucose 4,6-hydro-lyase (UDP-4-dehydro-6-deoxy-D-glucose-forming), EC 4.2.1.76
   UDP-glucose <-> H2O + UDP-4-oxo-6-deoxy-D-glucose  (cytosol)
   Genes: 47715__SBML_DOTWSBML_DOT__peg_._2674

14. Acetyl-CoA:D-glucosamine-1-phosphate N-acetyltransferase, EC 2.3.1.157
   Acetyl-CoA + D-Glucosamine1-phosphate -> CoA + H+ + N-Acetyl-D-glucosamine1-phosphate  (cytosol)
   Genes: 47715__SBML_DOTWSBML_DOT__peg_._2355 and 47715__SBML_DOTWSBML_DOT__peg_._2355

15. ATP:D-galacturonate 1-phosphotransferase, EC 2.7.1.44
   ATP + D-Galacturonate <-> ADP + H+ + D-Galacturonate 1-phosphate  (cytosol)
   Genes: 47715__SBML_DOTWSBML_DOT__peg_._673

Subsystem: Amino sugar and nucleotide sugar metabolism